Glycolysis in Helicobacter pylori 26695
Subsystem of Published model iIT341, a genome-scale metabolic model of Helicobacter pylori 26695. It holds 1 reaction and 4 genes.
The model file names no subsystems; reactions are grouped by the subsystem or pathway that their identifiers have in BiGG, VMH, KEGG or MetaCyc, so a group may be only a fragment of its pathway.

reaction | equation | compartment | EC | gene rule | PMID
PDH2: pyruvate dehydrogenase - FMN dependent | CoA + FMN + H+ + Pyruvate → Acetyl-CoA + CO2 + Reduced FMN | cytosol | - | HP1108 and HP1109 and HP1110 and HP1111 | -

Genes: HP1108, HP1109, HP1110, HP1111